Sulfur metabolism in an organism or community that the file does not name
Subsystem of SRR9205537.asm1 (Gibbons-Lab/2021_microbiome_course_data), a genome-scale metabolic model of an organism or community that the file does not name. It holds 3 reactions and 1 gene.
The model file names no subsystems; reactions are grouped by the subsystem or pathway that their identifiers have in BiGG, VMH, KEGG or MetaCyc, so a group may be only a fragment of its pathway.

- Adenosine 5'-phosphosulfate + Reduced thioredoxin → AMP + 2 H+ + Sulfite + Oxidized thioredoxin in the cytosol. Adenosine 5'-phosphosulfate reductase; (EC 1.8.4.10), encoded by k141_32_36.
- Reduced FMN + O2 + Taurine → Aminoacetaldehyde + FMN C17H19N4O9P + H2O + H+ + Sulfite in the cytosol. FMNH2 dependent monooxygenase, no gene assigned.
- 2 H+ + Adenosine 3',5'-bisphosphate + Sulfate ⇌ H2O + 3'-Phosphoadenylyl sulfate in the cytosol. PAPSSH (EC 3.6.2.2), no gene assigned.